Fatty acid degradation - Corynebacterium diphtheriae HC02
KEGG pathway cde00071
Organism: Corynebacterium diphtheriae HC02 (Prokaryotes > Bacteria > Actinomycetota > Corynebacterium)
Projected from a reference pathway through KEGG orthologs, so not all of it need apply to this organism.
Class: Metabolism > Lipid metabolism

[Reactions]
- Hexadecanoic acid <=> Palmitoyl-CoA. ATP + Hexadecanoic acid + CoA <=> AMP + Palmitoyl-CoA + Diphosphate (R01280, EC 6.2.1.3). Catalysed by long-chain-fatty-acid---CoA ligase: fadD6 (CDHC02_0336), fadD7 (CDHC02_0337), fadD2 (CDHC02_1595).
- Primary alcohol <=> Aldehyde. Primary alcohol + NAD+ <=> Aldehyde + NADH + H+ (R00623, EC 1.1.1.1). Catalysed by alcohol dehydrogenase, propanol-preferring: adhA (CDHC02_2010).

[Modules complete in this genome]
- beta-Oxidation, acyl-CoA synthesis (M00086)
